One subsystem of B_fragilis_NCTC9343 (cumbof/muODE), a genome-scale metabolic model of an organism or community that the file does not name: 10 reactions and 3 genes.

1. Acetoin:NAD+ oxidoreductase, EC 1.1.1.303
   NAD + ACTN ⇌ H+ + NADH + DTYL  (cytosol)
   Genes: NC_003228_3_1536

2. (R)-Acetoin:NAD+ oxidoreductase, EC 1.1.1.303
   NADP + ACTN ⇌ H+ + NADPH + DTYL  (cytosol)
   Genes: NC_003228_3_1536

3. (R)-Acetoin:NAD+ oxidoreductase, EC 1.1.1.303
   NAD + (-)-acetoin ⇌ H+ + NADH + DTYL  (cytosol)
   Genes: NC_003228_3_1536

4. pyruvate:pyruvate acetaldehydetransferase (decarboxylating), EC 2.2.1.6
   2 Pyruvate + H+ → CO2 + ALCTT  (cytosol)
   Genes: NC_003228_3_3151 or NC_003228_3_3490

5. 2-Acetolactate pyruvate-lyase (carboxylating), EC 2.2.1.6
   ALCTT + TPP ⇌ Pyruvate + 2-Hydroxyethyl-ThPP  (cytosol)
   Genes: NC_003228_3_3151 or NC_003228_3_3490

6. pyruvate:thiamin diphosphate acetaldehydetransferase (decarboxylating), EC 2.2.1.6
   Pyruvate + H+ + TPP → CO2 + 2-Hydroxyethyl-ThPP  (cytosol)
   Genes: NC_003228_3_3151 or NC_003228_3_3490

7. (S)-2-Aceto-2-hydroxybutanoate pyruvate-lyase (carboxylating), EC 2.2.1.6
   2-Hydroxyethyl-ThPP + 2-Oxobutyrate ⇌ TPP + 2-Aceto-2-hydroxybutanoate  (cytosol)
   Genes: NC_003228_3_3151 or NC_003228_3_3490

8. (S)-2-Acetolactate pyruvate-lyase (carboxylating), EC 2.2.1.6
   TPP + (2S)-2-hydroxy-2-methyl-3-oxobutanoate ⇌ Pyruvate + 2-Hydroxyethyl-ThPP  (cytosol)
   Genes: NC_003228_3_3151 or NC_003228_3_3490

9. pyruvate:2-oxobutanoate acetaldehydetransferase (decarboxylating), EC 2.2.1.6
   Pyruvate + H+ + 2-Oxobutyrate → CO2 + 2-Aceto-2-hydroxybutanoate  (cytosol)
   Genes: NC_003228_3_3151 or NC_003228_3_3490

10. pyruvate:pyruvate acetaldehydetransferase (decarboxylating), EC 2.2.1.6
   2 Pyruvate + H+ → CO2 + (2S)-2-hydroxy-2-methyl-3-oxobutanoate  (cytosol)
   Genes: NC_003228_3_3151 or NC_003228_3_3490

Genes: NC_003228_3_3151, NC_003228_3_3490, NC_003228_3_1536

Subsystem: pyruvate fermentation to (R)-acetoin I